Streptococcus thermophilus CNRZ1066 (ModelSEED/ProjectNotebooks): Alanine, aspartate and glutamate metabolism
Organism: Streptococcus thermophilus CNRZ1066
11 reactions and 14 genes.
The model file names no subsystems; reactions are grouped by the subsystem or pathway that their identifiers have in BiGG, VMH, KEGG or MetaCyc, so a group may be only a fragment of its pathway.

1. L-Alanine:glyoxylate aminotransferase (rxn00272), EC 2.6.1.44
   Glyoxalate + L-Alanine ⇌ Glycine + Pyruvate  (cytosol)
   Genes: GAP

2. L-Alanine:NAD+ oxidoreductase (deaminating) (rxn00278), EC 1.4.1.1
   NAD + H2O + L-Alanine ⇌ NH3 + Pyruvate + H+ + NADH  (cytosol)
   Genes: peg_1615 and peg_1614

3. L-Glutamine:D-fructose-6-phosphate aminotransferase (hexose (rxn00555), EC 2.6.1.16
   L-Glutamine + D-fructose-6-phosphate ⇌ L-Glutamate + D-Glucosamine phosphate  (cytosol)
   Genes: peg_1634

4. L-Glutamate:NADP+ oxidoreductase (deaminating) (rxn00184), EC 1.4.1.3, 1.4.1.4
   L-Glutamate + H2O + NADP ⇌ NH3 + 2-Oxoglutarate + H+ + NADPH  (cytosol)
   Genes: peg_1737

5. L-Aspartate:2-oxoglutarate aminotransferase (rxn00260), EC 2.6.1.1
   2-Oxoglutarate + L-Aspartate ⇌ L-Glutamate + Oxaloacetate  (cytosol)
   Genes: peg_1300 or peg_1216 or peg_1810 or peg_912

6. L-Glutamate:ammonia ligase (ADP-forming) (rxn00187), EC 6.3.1.2
   NH3 + L-Glutamate + ATP → L-Glutamine + Phosphate + ADP + H+  (cytosol)
   Genes: peg_696

7. L-Aspartate:ammonia ligase (AMP-forming) (rxn00340), EC 6.3.1.1, 6.3.5.4
   NH3 + ATP + L-Aspartate → AMP + L-Asparagine + PPi  (cytosol)
   Genes: peg_1444

8. L-Asparagine amidohydrolase (rxn00342), EC 3.5.1.1, 3.5.1.38
   H2O + L-Asparagine → NH3 + L-Aspartate  (cytosol)
   Genes: peg_414

9. L-Citrulline:L-aspartate ligase (AMP-forming) (rxn01434), EC 6.3.4.5
   Citrulline + ATP + L-Aspartate ⇌ L-Argininosuccinate + AMP + PPi  (cytosol)
   Genes: peg_927

10. N-(L-Argininosuccinate) arginie-lyase (rxn00802), EC 4.3.2.1
   L-Argininosuccinate ⇌ L-Arginine + Fumarate  (cytosol)
   Genes: peg_926

11. L-Aspartate ammonia-lyase (rxn00347), EC 3.5.1.38, 4.3.1.1
   L-Aspartate ⇌ NH3 + Fumarate  (cytosol)
   Genes: GAP

Genes: peg_1634, peg_1444, peg_414, peg_927, GAP, peg_1737, peg_696, peg_926, peg_1615, peg_1614, peg_1300, peg_1216, peg_1810, peg_912